Cholesterol biosynthesis 3  (Kandustch-Russell pathway) in an organism or community that the file does not name
Subsystem of workspaceWorkingMsiModel25Aug (franciscozorrilla/Chalmers-iGEM2018), a genome-scale metabolic model of an organism or community that the file does not name. It holds 16 reactions.

1. HMR_1535, EC 1.3.1.72
   m02039c + m02336c + m02555c => m00609c + m02554c

2. Sterol 14Alpha-Demethylase, EC 1.14.13.70
   m00609c + m02039c + m02555c + m02630c => m00940c + m02040c + m02554c

3. Sterol 14Alpha-Demethylase, EC 1.14.13.70
   m00940c + m02039c + m02555c + m02630c => m00938c + 2 m02040c + m02554c

4. Sterol 14Alpha-Demethylase, EC 1.14.13.70
   m00938c + m02039c + m02555c + m02630c => m00942c + m01833c + m02040c + m02554c

5. Delta14-Sterol Reductase, EC 1.3.1.70
   m00942c + m02039c + m02555c => m00943c + m02554c

6. Methylsterol Monooxygenase, EC 1.14.13.72
   m00943c + m02039c + m02555c + m02630c => m00962c + m02040c + m02554c

7. Methylsterol Monooxygenase, EC 1.14.13.72
   m00962c + m02039c + m02555c + m02630c => m00958c + 2 m02040c + m02554c

8. Methylsterol Monooxygenase, EC 1.14.13.72
   m00958c + m02039c + m02555c + m02630c => m00954c + m02040c + m02554c

9. 3Beta-Hydroxysteroid-4Alpha-Carboxylate 3-Dehydrogenase (Decarboxylating), EC 1.1.1.170
   m00954c + m02554c => m00966c + m01596c + m02039c + m02555c

10. 3Beta-Hydroxysteroid 3-Dehydrogenase, EC 1.1.1.270
   m00966c + m02039c + m02555c => m00967c + m02554c

11. Methylsterol Monooxygenase, EC 1.14.13.72
   m00967c + m02039c + m02555c + m02630c => m00964c + m02040c + m02554c

12. Methylsterol Monooxygenase, EC 1.14.13.72
   m00964c + m02039c + m02555c + m02630c => m00960c + 2 m02040c + m02554c

13. Methylsterol Monooxygenase, EC 1.14.13.72
   m00960c + m02039c + m02555c + m02630c => m00956c + m02040c + m02554c

14. 3Beta-Hydroxysteroid-4Alpha-Carboxylate 3-Dehydrogenase (Decarboxylating), EC 1.1.1.170
   m00956c + m02554c => m01068c + m01596c + m02039c + m02555c

15. 3Beta-Hydroxysteroid 3-Dehydrogenase, EC 1.1.1.270
   m01068c + m02039c + m02555c => m01449c + m02554c

16. HMR_1553, EC 5.3.3.5
   m01449c => m02343c